Phenylalanine metabolism in Lactobacillus johnsonii ATCC 33200
Subsystem of AGORA2 Lactobacillus johnsonii ATCC 33200, a genome-scale metabolic model of Lactobacillus johnsonii ATCC 33200, version 2.01. It holds 10 reactions and 7 genes.
Reactions are grouped by the subsystem they have in other AGORA2 strains.

1. 3-deoxy-D-arabino-heptulosonate 7-phosphate synthetase, EC 4.1.2.15
   D-Erythrose 4-phosphate + Water + Phosphoenolpyruvate -> 2-Dehydro-3-deoxy-D-arabino-heptonate 7-phosphate + hydrogenphosphate  (cytoplasm)

2. 3-dehydroquinate synthase, EC 4.2.3.4
   2-Dehydro-3-deoxy-D-arabino-heptonate 7-phosphate -> 3-Dehydroquinate + hydrogenphosphate  (cytoplasm)

3. 3-dehydroquinate dehydratase, irreversible, EC 4.2.1.10
   3-Dehydroquinate -> 3-Dehydroshikimate + Water  (cytoplasm)
   Genes: FC22_RS05825 or WP_004896495.1

4. shikimate dehydrogenase, EC 1.1.1.25
   3-Dehydroshikimate + proton + Nicotinamide adenine dinucleotide phosphate - reduced <-> Nicotinamide adenine dinucleotide phosphate + Shikimate  (cytoplasm)

5. shikimate kinase, EC 2.7.1.71
   ATP + Shikimate -> ADP + proton + Shikimate 5-phosphate  (cytoplasm)

6. 3-phosphoshikimate 1-carboxyvinyltransferase, EC 2.5.1.19
   Phosphoenolpyruvate + Shikimate 5-phosphate <-> 5-O-(1-Carboxyvinyl)-3-phosphoshikimate + hydrogenphosphate  (cytoplasm)

7. chorismate synthase, EC 4.2.3.5
   5-O-(1-Carboxyvinyl)-3-phosphoshikimate -> chorismate + hydrogenphosphate  (cytoplasm)

8. L-arogenate:2-oxoglutarate aminotransferase, EC 2.6.1.57
   L-Arogenate + Oxaloacetate <-> L-aspartate + Prephenate  (cytoplasm)
   Genes: 525330.3.592_21.peg or 525330.3.593_21.peg or 525330.3.594_21.peg

9. Phenylalanine Transaminase, EC 2.6.1.1, 2.6.1.42, 2.6.1.5, 2.6.1.57, 2.6.1.58, 2.6.1.9
   2-Oxoglutarate + L-phenylalanine <-> L-glutamate + keto-phenylpyruvate  (cytoplasm)
   Genes: 525330.3.592_21.peg or 525330.3.593_21.peg or 525330.3.594_21.peg

10. L-Phenylalanine Carboxy-Lyase, EC 4.1.1.28, 4.1.1.53
   proton + L-phenylalanine -> Carbon dioxide + 2-phenylethanamine  (cytoplasm)
   Genes: FC22_RS00875 or WP_004895013.1